# Protein export - Zymomonas mobilis subsp. mobilis NRRL B-12526
KEGG pathway zmr03060
Organism: Zymomonas mobilis subsp. mobilis NRRL B-12526 (Prokaryotes > Bacteria > Alphaproteobacteria > Zymomonas)
Genes are placed on KEGG's reference pathway by orthology. The organism may not use every step.
Class: Genetic Information Processing > Folding, sorting and degradation

The protein export is the active transport of proteins from the cytoplasm to the exterior of the cell, or to the periplasmic compartment in Gram-negative bacteria. The sec dependent pathway is the general protein export system that transports newly synthesized proteins into or across the cell membrane. The translocation channel is formed from a conserved trimeric membrane protein complex, called the Sec61/SecY complex. The twin-arginine translocation (Tat) pathway is another protein transport system that transports folded proteins in bacteria, archaea, and chloroplasts. Many Tat systems comprise three functionally different membrane proteins, TatA, TatB, and TatC, but TatA and TatE seem to have overlapping functions, with TatA having by far the more important role.

## Genes
- secY (A254_00734): Protein translocase subunit SecY [K03076]
- A254_00566: preprotein translocase subunit SecE [K03073]
- secG (A254_00807): Preprotein translocase band 1 subunit [K03075]
- secD (A254_01275): Protein translocase subunit SecD [K03072]
- secF (A254_01276): Protein translocase subunit SecF [K03074]
- yajC (A254_01274): membrane protein YajC (UPF0092) [K03210]
- yidC (A254_01534): Oxa1Ec [K03217]
- secA (A254_00386): Protein translocase subunit SecA [K03070; EC 7.4.2.8]
- secB (A254_01522): Protein-export protein SecB [K03071]
- ffh (A254_00251): p48 [K03106; EC 3.6.5.4]
- ftsY (A254_00254): Cell division protein FtsY [K03110]
- A254_00114: twin arginine translocase protein A [K03116]
- A254_00115: sec-independent translocase [K03117]
- tatC (A254_00116): Sec-independent protein translocase protein TatC [K03118]
- lepB (A254_01451): Signal peptidase I [K03100; EC 3.4.21.89]
- lspA (A254_00931): Lipoprotein signal peptidase [K03101; EC 3.4.23.36]
